One subsystem of AGORA2 Staphylococcus aureus M0108, a genome-scale metabolic model of Staphylococcus aureus M0108, version 2.01: 8 reactions and 8 genes.

1. 4-hydroxy-tetrahydrodipicolinate synthase
   L-Aspartate 4-semialdehyde + Pyruvate ⇌ 4-hydroxy-tetrahydrodipicolinate + H2O + H+  (cytosol)
   Genes: 1158510.3.1340.peg

2. 4-hydroxy-tetrahydrodipicolinate reductase
   4-hydroxy-tetrahydrodipicolinate + H+ + NADH ⇌ H2O + NAD+ + 2,3,4,5-Tetrahydrodipicolinate  (cytosol)
   Genes: 1158510.3.1341.peg

3. L,L-diaminopimelate aminotransferase (irreversible)
   L-glutamate + H2O + H+ + 2,3,4,5-Tetrahydrodipicolinate → LL-2,6-Diaminoheptanedioate + 2-Oxoglutarate  (cytosol)
   Genes: 1158510.3.1342.peg

4. diaminopimelate epimerase, EC 5.1.1.7
   LL-2,6-Diaminoheptanedioate ⇌ meso-2,6-Diaminoheptanedioate  (cytosol)
   Genes: UG3_RS10755

5. diaminopimelate decarboxylase, EC 4.1.1.20
   meso-2,6-Diaminoheptanedioate + H+ → CO2 + L-lysine  (cytosol)
   Genes: 1158510.3.1629_21.peg

6. lysine decarboxylase, EC 4.1.1.18
   H+ + L-lysine → 1,5-Diaminopentane + CO2  (cytosol)
   Genes: UG3_RS05985

7. Acetyl-L,L-diaminopimelate aminotransferase, EC 2.6.1.-
   2-Oxoglutarate + N6-Acetyl-LL-2,6-diaminoheptanedioate ⇌ N Acetyl L 2 amino 6 oxopimelate + L-glutamate  (cytosol)
   Genes: 1158510.3.1343.peg

8. N-acetyl-L,L-diaminopimelate deacetylase irreversible
   H2O + N6-Acetyl-LL-2,6-diaminoheptanedioate → LL-2,6-Diaminoheptanedioate + Acetate  (cytosol)
   Genes: 1158510.3.1344_18.peg

Subsystem: Lysine metabolism